# Cardiolipin Biosynthesis CL(10:0/i-15:0/i-20:0/i-21:0) (SMP0181639, PW183331)

Organism: Homo sapiens
Category: Metabolic

## Description
Cardiolipin (CL) is an important component of the inner mitochondrial membrane where it constitutes about 20% of the total lipid composition. It is essential for the optimal function of numerous enzymes that are involved in mitochondrial energy metabolism (Wikipedia). Cardiolipin biosynthesis occurs mainly in the mitochondria, but there also exists an alternative synthesis route for CDP-diacylglycerol that takes place in the endoplasmic reticulum. This second route may supplement this pathway. All membrane-localized enzymes are coloured dark green in the image. First, dihydroxyacetone phosphate (or glycerone phosphate) from glycolysis is used by the cytosolic enzyme glycerol-3-phosphate dehydrogenase [NAD(+)] to synthesize sn-glycerol 3-phosphate. Second, the mitochondrial outer membrane enzyme glycerol-3-phosphate acyltransferase esterifies an acyl-group to the sn-1 position of sn-glycerol 3-phosphate to form 1-acyl-sn-glycerol 3-phosphate (lysophosphatidic acid or LPA). Third, the enzyme 1-acyl-sn-glycerol-3-phosphate acyltransferase converts LPA into phosphatidic acid (PA or 1,2-diacyl-sn-glycerol 3-phosphate) by esterifying an acyl-group to the sn-2 position of the glycerol backbone. PA is then transferred to the inner mitochondrial membrane to continue cardiolipin synthesis. Fourth, magnesium-dependent phosphatidate cytidylyltransferase catalyzes the conversion of PA into CDP-diacylglycerol. Fifth, CDP-diacylglycerol--glycerol-3-phosphate 3-phosphatidyltransferase synthesizes phosphatidylglycerophosphate (PGP). Sixth, phosphatidylglycerophosphatase and protein-tyrosine phosphatase dephosphorylates PGP to form phosphatidylglycerol (PG). Last, cardiolipin synthase catalyzes the synthesis of cardiolipin by transferring a phosphatidyl group from a second CDP-diacylglycerol to PG. It requires a divalent metal cation cofactor.

## Reactions among these elements
1. Dihydroxyacetone phosphate + NADH => Glycerol 3-phosphate + NAD; catalysed by Glycerol-3-phosphate dehydrogenase [NAD(+)], cytoplasmic (GPD1)
2. Decanoyl-CoA + Glycerol 3-phosphate => Coenzyme A + LysoPA(10:0/0:0); catalysed by Glycerol-3-phosphate acyltransferase (GPAM), glycerol-3-phosphate acyltransferase
3. LysoPA(10:0/0:0) + Isopentadecanoyl-CoA => Coenzyme A + PA(10:0/i-15:0); catalysed by 1-Acyl-sn-glycerol-3-phosphate acyltransferase epsilon

## Proteins
Glycerol-3-phosphate dehydrogenase [NAD(+)], cytoplasmic (GPD1, P21695); 1-Acyl-sn-glycerol-3-phosphate acyltransferase epsilon (AGPAT5, Q9NUQ2); Phosphatidate cytidylyltransferase 2 (CDS2, O95674); CDP-diacylglycerol--glycerol-3-phosphate 3-phosphatidyltransferase, mitochondrial (PGS1, Q32NB8); Phosphatidylglycerophosphatase and protein-tyrosine phosphatase 1 (PTPMT1, Q8WUK0); Cardiolipin synthase (CRLS1, Q9UJA2); Glycerol-3-phosphate acyltransferase

## Genes in the diagram
GPAM

## Metabolites
CDP-DG(i-20:0/i-21:0); Coenzyme A; Cytidine monophosphate; Cytidine triphosphate; Decanoyl-CoA; Dihydroxyacetone phosphate; Glycerol 3-phosphate; Hydrogen Ion; Isopentadecanoyl-CoA; LysoPA(10:0/0:0); NAD; NADH; PA(10:0/i-15:0); PG(16:0/16:0); Phosphate; Pyrophosphate; Water

## References
PMID 16678169, PMID 21173190, PMID 22409430, PMID 16460752, PMID 24549054, PMID 7772607, PMID 14702039, PMID 17974005